sucrose degradation II (sucrose synthase) in an organism or community that the file does not name
Subsystem of MGYG000308428.gff (ParkinsonLab/ChickenGIT_modeling), a genome-scale metabolic model of an organism or community that the file does not name. It holds 9 reactions and 2 genes.

1. alpha-D-Glucose 1-phosphate 1,6-phosphomutase (rxn00704_c0), EC 5.4.2.2, 2.7.5.1
   Glucose-1-phosphate <=> D-glucose-6-phosphate  (cytosol)
   Genes: MGYG000308428_8_57136_55766

2. D-glucose-6-phosphate aldose-ketose-isomerase (rxn00558_c0), EC 5.3.1.9
   D-glucose-6-phosphate <=> D-fructose-6-phosphate  (cytosol)
   Genes: MGYG000308428_33_35953_34652

3. beta-D-Glucose 6-phosphate ketol-isomerase (rxn02380_c0), EC 5.3.1.9
   beta-D-Glucose 6-phosphate <=> D-fructose-6-phosphate  (cytosol)
   Genes: MGYG000308428_33_35953_34652

4. alpha-D-Glucose 6-phosphate ketol-isomerase (rxn01977_c0), EC 5.3.1.9
   D-glucose-6-phosphate <=> beta-D-Glucose 6-phosphate  (cytosol)
   Genes: MGYG000308428_33_35953_34652

5. alpha-D-glucose 1,6-phosphomutase (rxn12204_c0), EC 5.4.2.2, 2.7.5.1
   Glucose-1-phosphate <=> beta-D-Glucose 6-phosphate  (cytosol)
   Genes: MGYG000308428_8_57136_55766

6. D-Ribose 1,5-phosphomutase (rxn00778_c0), EC 5.4.2.2, 2.7.5.1
   Ribose 1-phosphate <=> ribose-5-phosphate  (cytosol)
   Genes: MGYG000308428_8_57136_55766

7. alpha-D-Hexose 1-phosphate 1,6-phosphomutase (rxn02379_c0), EC 5.4.2.2, 2.7.5.1
   alpha-D-Hexose 1-phosphate <=> alpha-D-Hexose 6-phosphate  (cytosol)
   Genes: MGYG000308428_8_57136_55766

8. D-Ribose 1,5-phosphomutase (rxn15115_c0), EC 5.4.2.2, 2.7.5.1
   Ribose 1-phosphate <=> alpha-D-Ribose 5-phosphate  (cytosol)
   Genes: MGYG000308428_8_57136_55766

9. alpha-D-Glucose 6-phosphate ketol-isomerase (rxn15364_c0), EC 5.3.1.9
   6-O-phosphonato-alpha-D-glucopyranose <=> 6-O-phosphonato-beta-D-fructofuranose  (cytosol)
   Genes: MGYG000308428_33_35953_34652

Genes: MGYG000308428_33_35953_34652, MGYG000308428_8_57136_55766